One subsystem of 518.0 (lanl/friendlyNets), a genome-scale metabolic model of Bordetella bronchiseptica: 12 reactions and 20 genes.
The model file names no subsystems; reactions are grouped by the subsystem or pathway that their identifiers have in BiGG, VMH, KEGG or MetaCyc, so a group may be only a fragment of its pathway.

- Phosphate + Oxaloacetate + H+ <=> H2O + CO2 + Phosphoenolpyruvate in the cytosol. phosphate:oxaloacetate carboxy-lyase (adding phosphate;phosphoenolpyruvate-forming) (EC 4.1.1.31), encoded by QIY01279.1.
- D-Lactaldehyde + NAD <=> NADH + H+ + 2-Oxopropanal in the cytosol. (R)-Lactaldehyde:NAD+ oxidoreductase (EC 1.1.1.21, 1.1.1.78, 1.1.1.79), encoded by QIY02261.1.
- (R)-S-Lactoylglutathione <=> GSH + 2-Oxopropanal in the cytosol. (R)-S-Lactoylglutathione methylglyoxal-lyase (isomerizing) (EC 4.4.1.5), encoded by QIY00023.1.
- L-Lactaldehyde + H2O + NAD <=> NADH + 2 H+ + L-Lactate in the cytosol. (S)-lactaldehyde:NAD+ oxidoreductase (EC 1.2.1.-, 1.2.1.21, 1.2.1.22), encoded by QIY02777.1 or QIY01490.1 or QIY01967.1 or QIY01163.1 or QIY02295.1.
- 2 Cytochrome c3+ + L-Lactate <=> Pyruvate + 2 H+ + 2 Cytochrome c2+ in the cytosol. (S)-Lactate:ferricytochrome-c 2-oxidoreductase (EC 1.1.2.3), encoded by QIY00848.1 or QIY02995.1 or QIY01848.1.
- 2 Cytochrome c3+ + D-Lactate <=> 2 Cytochrome c2+ + Pyruvate + 2 H+ in the cytosol. (R)-Lactate:ferricytochrome-c 2-oxidoreductase (EC 1.1.2.4), encoded by QIX99355.1.
- H2O + ATP + Pyruvate => Phosphate + AMP + Phosphoenolpyruvate + 3 H+ in the cytosol. ATP:pyruvate,water phosphotransferase (EC 2.7.9.2), encoded by QIX98768.1.
- NAD + D-Lactate <=> NADH + Pyruvate + H+ in the cytosol. (R)-Lactate:NAD+ oxidoreductase (EC 1.1.1.28), encoded by QIY00677.1.
- H2O + Acetylphosphate => Phosphate + Acetate + H+ in the cytosol. Acetyl phosphate phosphohydrolase (EC 3.6.1.7), encoded by QIY00849.1.
- (R)-S-Lactoylglutathione + H2O => GSH + H+ + D-Lactate in the cytosol. (R)-S-Lactoylglutathione hydrolase (EC 3.1.2.6), encoded by QIY00195.1.
- H2O + Acetyl-CoA + Glyoxalate => CoA + H+ + L-Malate in the cytosol. acetyl-CoA:glyoxylate C-acetyltransferase (thioester-hydrolysing, carboxymethyl-forming) (EC 2.3.3.9, 4.1.3.2), encoded by QIY00969.1.
- NADP + L-Malate => NADPH + CO2 + Pyruvate in the cytosol. (S)-Malate:NADP+ oxidoreductase(oxaloacetate-decarboxylating) (EC 1.1.1.40), encoded by QIY02116.1 or QIX99595.1 or QIY01684.1.

Subsystem: Pyruvate metabolism